Cysteine Metabolism in Escherichia coli (genome 562.59071)
Subsystem of BiGGr 562_59071, a genome-scale metabolic model of Escherichia coli (genome 562.59071). It holds 12 reactions and 20 genes.
The model file names no subsystems; reactions are grouped by the subsystem or pathway that their identifiers have in BiGG, VMH, KEGG or MetaCyc, so a group may be only a fragment of its pathway.

1. Sulfate adenyltransferase (SADT2), EC 2.7.7.4
   ATP(4-) + GTP(4-) + water + sulfate -> 5'-adenylyl sulfate(2-) + GDP(3-) + hydrogenphosphate + diphosphate(3-)  (cytosol)
   Genes: OMCLBPEP_01159 and OMCLBPEP_01160

2. adenylyl-sulfate kinase (ADSK), EC 2.7.1.25
   5'-adenylyl sulfate(2-) + ATP(4-) -> ADP(3-) + hydron + 3'-phosphonato-5'-adenylyl sulfate(4-)  (cytosol)
   Genes: OMCLBPEP_01161
   Rhea 24152

3. sulfite reductase (NADPH2) (SULR), EC 1.8.1.2
   5 hydron + 3 NADPH(4-) + sulfite -> 3 water + hydrogen sulfide + 3 NADP(3-)  (cytosol)
   Genes: OMCLBPEP_01144 and OMCLBPEP_01145

4. cysteine synthase (CYSS_2), EC 2.5.1.47, 2.5.1.65
   O-acetyl-L-serine + hydrogen sulfide -> acetate + L-cysteine zwitterion + hydron  (cytosol)
   Genes: OMCLBPEP_01465 or OMCLBPEP_01471
   Rhea 14829

5. Cysteine Desulfhydrase (CYSDS), EC 4.4.1.1, 4.4.1.28, 4.4.1.8
   L-cysteine zwitterion + water -> hydrogen sulfide + ammonium + pyruvate  (cytosol)
   Genes: OMCLBPEP_00708 or OMCLBPEP_04920
   Rhea 24931

6. cysteine transaminase irreversible (CYSTA), EC 2.6.1.1, 2.6.1.3
   2-oxoglutarate(2-) + L-cysteine zwitterion -> L-glutamate(1-) + 3-mercaptopyruvate  (cytosol)
   Genes: OMCLBPEP_03497
   Rhea 17441

7. 3-mercaptopyruvate sulfurtransferase (MCPST), EC 2.8.1.2
   hydrogen cyanide + 3-mercaptopyruvate -> hydron + pyruvate + thiocyanate  (cytosol)
   Genes: OMCLBPEP_01368

8. L-cysteine sulfinic acid desulfurase (CYSSADS), EC 4.1.1.12, 4.4.1.1
   3-sulfinato-L-alaninate(2-) + 2 hydron -> L-alanine + sulfur dioxide  (cytosol)
   Genes: OMCLBPEP_01094 or OMCLBPEP_04291

9. serine O-acetyltransferase (SERAT), EC 2.3.1.30
   acetyl-CoA(4-) + L-serine <-> O-acetyl-L-serine + coenzyme A(4-)  (cytosol)
   Genes: OMCLBPEP_00096
   Rhea 24560

10. 3',5'-bisphosphate nucleotidase (BPNT), EC 3.1.3.7, 3.1.3.97
   water + adenosine 3',5'-bismonophosphate(4-) -> adenosine 5'-monophosphate(2-) + hydrogenphosphate  (cytosol)
   Genes: OMCLBPEP_02337
   Rhea 10040

11. alanyl aminopeptidase (cys-gly) (AMPTASECG), EC 3.4.11.1, 3.4.11.2, 3.4.11.23
   L-cysteinylglycine zwitterion + water -> L-cysteine zwitterion + glycine  (cytosol)
   Genes: OMCLBPEP_03501 or OMCLBPEP_02379 or OMCLBPEP_01366 or OMCLBPEP_02789
   Rhea 28783

12. D-cysteine desulfhydrase (CYSDDS), EC 4.4.1.15
   D-cysteine zwitterion + water -> hydrogen sulfide + ammonium + pyruvate  (cytosol)
   Genes: OMCLBPEP_01985
   Rhea 11268

Genes: OMCLBPEP_00708, OMCLBPEP_04920, OMCLBPEP_01159, OMCLBPEP_01160, OMCLBPEP_00096, OMCLBPEP_01465, OMCLBPEP_01471, OMCLBPEP_02337, OMCLBPEP_01144, OMCLBPEP_01145, OMCLBPEP_01161, OMCLBPEP_01368, OMCLBPEP_03501, OMCLBPEP_02379, OMCLBPEP_01366, OMCLBPEP_02789, OMCLBPEP_01094, OMCLBPEP_04291, OMCLBPEP_01985, OMCLBPEP_03497